A KEGG organism pathway
Organism: Acinetobacter pittii (Prokaryotes > Bacteria > other Gammaproteobacteria > Acinetobacter)
Projected from a reference pathway through KEGG orthologs, so not all of it need apply to this organism.

[Reaction sequence 1]
1. Acetyl-CoA + Oxaloacetate <=> Citrate. Citrate + CoA <=> Acetyl-CoA + H2O + Oxaloacetate (R00351, EC 2.3.3.1, 2.3.3.5). Catalysed by citrate synthase: gltA (BDGL_002157); 2-methylcitrate synthase: prpC (BDGL_002999).
2. Citrate => Isocitrate. Citrate <=> cis-Aconitate + H2O (R01325, EC 4.2.1.3). Catalysed by aconitate hydratase: acnA (BDGL_003463); aconitate hydratase 2 / 2-methylisocitrate dehydratase: acnB (BDGL_001615). Then: Isocitrate <=> cis-Aconitate + H2O (R01900, EC 4.2.1.3). Catalysed by aconitate hydratase: acnA; aconitate hydratase 2 / 2-methylisocitrate dehydratase: acnB. Alternatively: Citrate <=> Isocitrate (R01324, EC 4.2.1.3). Catalysed by aconitate hydratase: acnA; aconitate hydratase 2 / 2-methylisocitrate dehydratase: acnB.
3. Isocitrate => 2-Oxoglutarate. Isocitrate + NADP+ <=> Oxalosuccinate + NADPH + H+ (R01899, EC 1.1.1.42). Catalysed by isocitrate dehydrogenase: icd (BDGL_001946), idh (BDGL_001948). Then: Oxalosuccinate <=> 2-Oxoglutarate + CO2 (R00268, EC 1.1.1.42). Catalysed by isocitrate dehydrogenase: icd, idh. Alternatively: Isocitrate + NADP+ <=> 2-Oxoglutarate + CO2 + NADPH + H+ (R00267, EC 1.1.1.42). Catalysed by isocitrate dehydrogenase: icd, idh.
4. 2-Oxoglutarate + Enzyme N6-(lipoyl)lysine => [Dihydrolipoyllysine-residue succinyltransferase] S-succinyldihydrolipoyllysine. 2-Oxoglutarate + Thiamin diphosphate <=> 3-Carboxy-1-hydroxypropyl-ThPP + CO2 (R00621, EC 1.2.4.2). Catalysed by 2-oxoglutarate dehydrogenase E1 component: sucA (BDGL_002149). Then: 3-Carboxy-1-hydroxypropyl-ThPP + Enzyme N6-(lipoyl)lysine <=> [Dihydrolipoyllysine-residue succinyltransferase] S-succinyldihydrolipoyllysine + Thiamin diphosphate (R03316, EC 1.2.4.2). Catalysed by 2-oxoglutarate dehydrogenase E1 component: sucA. Alternatively: 2-Oxoglutarate + Enzyme N6-(lipoyl)lysine <=> [Dihydrolipoyllysine-residue succinyltransferase] S-succinyldihydrolipoyllysine + CO2 (R01700, EC 1.2.4.2). Catalysed by 2-oxoglutarate dehydrogenase E1 component: sucA.
5. [Dihydrolipoyllysine-residue succinyltransferase] S-succinyldihydrolipoyllysine => Succinyl-CoA + Enzyme N6-(dihydrolipoyl)lysine. Succinyl-CoA + Enzyme N6-(dihydrolipoyl)lysine <=> CoA + [Dihydrolipoyllysine-residue succinyltransferase] S-succinyldihydrolipoyllysine (R02570, EC 2.3.1.61). Catalysed by 2-oxoglutarate dehydrogenase E2 component (dihydrolipoamide succinyltransferase): sucB (BDGL_002148).
6. Enzyme N6-(dihydrolipoyl)lysine => Enzyme N6-(lipoyl)lysine. Enzyme N6-(dihydrolipoyl)lysine + NAD+ <=> Enzyme N6-(lipoyl)lysine + NADH + H+ (R07618, EC 1.8.1.4). Catalysed by dihydrolipoyl dehydrogenase: acoD (BDGL_001064), lpdG (BDGL_002147), pdhD (BDGL_002394).
7. Succinyl-CoA <=> Succinate. ATP + Succinate + CoA <=> ADP + Orthophosphate + Succinyl-CoA (R00405, EC 6.2.1.5). Catalysed by succinyl-CoA synthetase alpha subunit: sucD (BDGL_002145); succinyl-CoA synthetase beta subunit: sucC (BDGL_002146). Alternatively: Succinyl-CoA + Acetate <=> Acetyl-CoA + Succinate (R10343, EC 2.8.3.18). Catalysed by succinyl-CoA:acetate CoA-transferase: cat1 (BDGL_002696).
8. Succinate <=> Fumarate. Quinone + Succinate <=> Hydroquinone + Fumarate (R02164, EC 1.3.5.1). Catalysed by succinate dehydrogenase flavoprotein subunit: sdhA (BDGL_002153); succinate dehydrogenase iron-sulfur subunit: sdhB (BDGL_002152); succinate dehydrogenase cytochrome b subunit: sdhC (BDGL_002155); succinate dehydrogenase membrane anchor subunit: sdhD (BDGL_002154).
9. Fumarate <=> (S)-Malate. (S)-Malate <=> Fumarate + H2O (R01082, EC 4.2.1.2). Catalysed by fumarate hydratase, class I: fumA (BDGL_003393); fumarate hydratase, class II: fumC (BDGL_001475).
10. (S)-Malate => Oxaloacetate. (S)-Malate + NAD+ <=> Oxaloacetate + NADH + H+ (R00342, EC 1.1.1.37). Catalysed by malate dehydrogenase: mdh (BDGL_002485). Alternatively: (S)-Malate + Quinone <=> Oxaloacetate + Hydroquinone (R00361, EC 1.1.5.4). Catalysed by malate dehydrogenase (quinone): mqo (BDGL_000203).

[Reaction sequence 2]
1. Oxaloacetate + Propanoyl-CoA <=> 2-Methylcitrate. 2-Methylcitrate + CoA <=> Propanoyl-CoA + Oxaloacetate + H2O (R00931, EC 2.3.3.5). Catalysed by 2-methylcitrate synthase: prpC.
2. 2-Methylcitrate => 2-Methyl-trans-aconitate. 2-Methylcitrate <=> 2-Methyl-trans-aconitate + H2O (R11263, EC 4.2.1.117). Catalysed by 2-methylcitrate dehydratase (2-methyl-trans-aconitate forming): acnA (BDGL_003000).
3. 2-Methyl-trans-aconitate <=> (Z)-But-2-ene-1,2,3-tricarboxylate (R11264, EC 5.3.3.-). Catalysed by 2-methylaconitate isomerase: BDGL_002214.
4. (Z)-But-2-ene-1,2,3-tricarboxylate <=> (2S,3R)-3-Hydroxybutane-1,2,3-tricarboxylate. (2S,3R)-3-Hydroxybutane-1,2,3-tricarboxylate <=> (Z)-But-2-ene-1,2,3-tricarboxylate + H2O (R04425, EC 4.2.1.99). Catalysed by aconitate hydratase 2 / 2-methylisocitrate dehydratase: acnB; aconitate hydratase A / 2-methylisocitrate dehydratase: acnA.
5. (2S,3R)-3-Hydroxybutane-1,2,3-tricarboxylate <=> Succinate. (2S,3R)-3-Hydroxybutane-1,2,3-tricarboxylate <=> Pyruvate + Succinate (R00409, EC 4.1.3.30). Catalysed by isocitrate/methylisocitrate lyase: aceA (BDGL_000289); methylisocitrate lyase: prpB (BDGL_002998).
6. Succinate <=> Fumarate. Reaction R02164 (sdhA, sdhB, sdhC, sdhD), as in step 8 of reaction sequence 1.
7. Fumarate <=> (S)-Malate. Reaction R01082 (fumA, fumC), as in step 9 of reaction sequence 1.
8. (S)-Malate => Oxaloacetate. Reaction R00342 (mdh), as in step 10 of reaction sequence 1. Alternatively: Reaction R00361 (mqo), as in step 10 of reaction sequence 1.

[Reaction sequence 3]
1. D-Fructose 6-phosphate + D-Glyceraldehyde 3-phosphate <=> D-Erythrose 4-phosphate + D-Xylulose 5-phosphate (R01067, EC 2.2.1.1). Catalysed by transketolase: y4mO (BDGL_000248), y4mN (BDGL_000249), tktA (BDGL_000909).
2. D-Erythrose 4-phosphate + D-Fructose 6-phosphate <=> Sedoheptulose 7-phosphate + D-Glyceraldehyde 3-phosphate. Sedoheptulose 7-phosphate + D-Glyceraldehyde 3-phosphate <=> D-Erythrose 4-phosphate + D-Fructose 6-phosphate (R08575, EC 2.2.1.2). Catalysed by transaldolase: tal (BDGL_001538).
3. Sedoheptulose 7-phosphate + D-Glyceraldehyde 3-phosphate <=> D-Ribose 5-phosphate + D-Xylulose 5-phosphate (R01641, EC 2.2.1.1). Catalysed by transketolase: y4mO, y4mN, tktA.
4. D-Xylulose 5-phosphate <=> D-Ribulose 5-phosphate. D-Ribulose 5-phosphate <=> D-Xylulose 5-phosphate (R01529, EC 5.1.3.1). Catalysed by ribulose-phosphate 3-epimerase: rpe (BDGL_003554).
5. D-Ribulose 5-phosphate <=> D-Ribose 5-phosphate. D-Ribose 5-phosphate <=> D-Ribulose 5-phosphate (R01056, EC 5.3.1.6). Catalysed by ribose 5-phosphate isomerase A: rpiA (BDGL_001396).

[Reaction sequence 4]
1. Acetyl-CoA + Oxaloacetate <=> Citrate. Reaction R00351 (gltA, prpC), as in step 1 of reaction sequence 1.
2. Citrate => cis-Aconitate. Reaction R01325 (acnA, acnB), as in step 2 of reaction sequence 1.
3. cis-Aconitate => Isocitrate. Reaction R01900 (acnA, acnB), as in step 2 of reaction sequence 1.
4. Isocitrate => Glyoxylate. Isocitrate <=> Succinate + Glyoxylate (R00479, EC 4.1.3.1). Catalysed by isocitrate/methylisocitrate lyase: aceA.
5. Acetyl-CoA + Glyoxylate <=> (S)-Malate. (S)-Malate + CoA <=> Acetyl-CoA + H2O + Glyoxylate (R00472, EC 2.3.3.9). Catalysed by malate synthase: glcB (BDGL_000970).
6. (S)-Malate <=> Oxaloacetate. Reaction R00342 (mdh), as in step 10 of reaction sequence 1.

[Reaction sequence 5]
1. 3-Phospho-D-glycerate => 3-Phosphonooxypyruvate. 3-Phospho-D-glycerate + NAD+ <=> 3-Phosphonooxypyruvate + NADH + H+ (R01513, EC 1.1.1.95). Catalysed by D-3-phosphoglycerate dehydrogenase / 2-oxoglutarate reductase: pgdH (BDGL_001276), serA (BDGL_002617).
2. 3-Phosphonooxypyruvate => O-Phospho-L-serine. O-Phospho-L-serine + 2-Oxoglutarate <=> 3-Phosphonooxypyruvate + L-Glutamate (R04173, EC 2.6.1.52). Catalysed by phosphoserine aminotransferase: serC (BDGL_002053).
3. O-Phospho-L-serine => L-Serine. O-Phospho-L-serine + H2O <=> L-Serine + Orthophosphate (R00582, EC 3.1.3.3). Catalysed by phosphoserine phosphatase: serB (BDGL_002857); phosphoserine / homoserine phosphotransferase: thrH (BDGL_002226).

[Reaction sequence 6]
1. L-Serine => O-Acetyl-L-serine. L-Serine + Acetyl-CoA <=> O-Acetyl-L-serine + CoA (R00586, EC 2.3.1.30). Catalysed by serine O-acetyltransferase: srpH (BDGL_000790), cysE (BDGL_000844).
2. O-Acetyl-L-serine + Hydrogen sulfide => L-Cysteine. O-Acetyl-L-serine + Hydrogen sulfide <=> L-Cysteine + Acetate (R00897, EC 2.5.1.47). Catalysed by cysteine synthase: cysK (BDGL_003095).

[Reaction sequence 7]
1. Acetyl-CoA <=> Acetyl phosphate. Acetyl-CoA + Orthophosphate <=> CoA + Acetyl phosphate (R00230, EC 2.3.1.8). Catalysed by phosphate acetyltransferase: pta (BDGL_003394).
2. Acetyl phosphate <=> Acetate. ATP + Acetate <=> ADP + Acetyl phosphate (R00315, EC 2.7.2.1). Catalysed by acetate kinase: ackA (BDGL_003395).

[Reaction sequence 8 (genes listed for only part of it)]
1. CO2 + D-Ribulose 1,5-bisphosphate => 3-Phospho-D-glycerate. Reaction R00024. No gene is listed for this step.
2. 3-Phospho-D-glycerate <=> 3-Phospho-D-glyceroyl phosphate. ATP + 3-Phospho-D-glycerate <=> ADP + 3-Phospho-D-glyceroyl phosphate (R01512, EC 2.7.2.3). Catalysed by phosphoglycerate kinase: pgk (BDGL_000933).
3. 3-Phospho-D-glyceroyl phosphate <=> D-Glyceraldehyde 3-phosphate. D-Glyceraldehyde 3-phosphate + Orthophosphate + NAD+ <=> 3-Phospho-D-glyceroyl phosphate + NADH + H+ (R01061, EC 1.2.1.12). Catalysed by glyceraldehyde 3-phosphate dehydrogenase (phosphorylating): epD (BDGL_000427), gap (BDGL_001971).
4. D-Glyceraldehyde 3-phosphate <=> Glycerone phosphate (R01015, EC 5.3.1.1). Catalysed by triosephosphate isomerase (TIM): tpiA (BDGL_003241).
5. D-Glyceraldehyde 3-phosphate + Glycerone phosphate <=> D-Fructose 1,6-bisphosphate. D-Fructose 1,6-bisphosphate <=> Glycerone phosphate + D-Glyceraldehyde 3-phosphate (R01068, EC 4.1.2.13). Catalysed by fructose-bisphosphate aldolase, class II: fba (BDGL_000935).
6. D-Fructose 1,6-bisphosphate => D-Fructose 6-phosphate. D-Fructose 1,6-bisphosphate + H2O <=> D-Fructose 6-phosphate + Orthophosphate (R00762, EC 3.1.3.11). Catalysed by fructose-1,6-bisphosphatase I: BDGL_002032.
7. D-Fructose 6-phosphate + D-Glyceraldehyde 3-phosphate <=> D-Erythrose 4-phosphate + D-Xylulose 5-phosphate. Reaction R01067 (y4mO, y4mN, tktA), as in step 1 of reaction sequence 3.
8. D-Erythrose 4-phosphate + Glycerone phosphate => Sedoheptulose 1,7-bisphosphate. Sedoheptulose 1,7-bisphosphate <=> Glycerone phosphate + D-Erythrose 4-phosphate (R01829, EC 4.1.2.13). Catalysed by fructose-bisphosphate aldolase, class II: fba.
9. From the product of step 7: D-Erythrose 4-phosphate + D-Fructose 6-phosphate <=> Sedoheptulose 7-phosphate + D-Glyceraldehyde 3-phosphate. Reaction R08575 (tal), as in step 2 of reaction sequence 3.
10. From the product of step 8: Sedoheptulose 1,7-bisphosphate => Sedoheptulose 7-phosphate. Reaction R01845. No gene is listed for this step.
11. Sedoheptulose 7-phosphate + D-Glyceraldehyde 3-phosphate <=> D-Ribose 5-phosphate + D-Xylulose 5-phosphate. Reaction R01641 (y4mO, y4mN, tktA), as in step 3 of reaction sequence 3.
12. D-Ribose 5-phosphate <=> D-Ribulose 5-phosphate. Reaction R01056 (rpiA), as in step 5 of reaction sequence 3.
13. From the product of step 11: D-Xylulose 5-phosphate <=> D-Ribulose 5-phosphate. Reaction R01529 (rpe), as in step 4 of reaction sequence 3.
14. D-Ribulose 5-phosphate => D-Ribulose 1,5-bisphosphate. Reaction R01523. No gene is listed for this step.

[Reaction sequence 9 (genes listed for only part of it)]
1. beta-D-Glucose 6-phosphate => D-Glucono-1,5-lactone 6-phosphate. Reaction R02736 or R10907. No gene is listed for this step.
2. D-Glucono-1,5-lactone 6-phosphate => 6-Phospho-D-gluconate. D-Glucono-1,5-lactone 6-phosphate + H2O <=> 6-Phospho-D-gluconate (R02035, EC 3.1.1.31). Catalysed by 6-phosphogluconolactonase: ykgB (BDGL_001617).
3. 6-Phospho-D-gluconate => D-Ribulose 5-phosphate. Reaction R01528 or R10221. No gene is listed for this step.
4. D-Ribulose 5-phosphate <=> D-Xylulose 5-phosphate. Reaction R01529 (rpe), as in step 4 of reaction sequence 3.
5. From the product of step 3: D-Ribulose 5-phosphate <=> D-Ribose 5-phosphate. Reaction R01056 (rpiA), as in step 5 of reaction sequence 3.
6. D-Ribose 5-phosphate + D-Xylulose 5-phosphate <=> Sedoheptulose 7-phosphate + D-Glyceraldehyde 3-phosphate. Reaction R01641 (y4mO, y4mN, tktA), as in step 3 of reaction sequence 3.
7. Sedoheptulose 7-phosphate + D-Glyceraldehyde 3-phosphate <=> D-Erythrose 4-phosphate + D-Fructose 6-phosphate. Reaction R08575 (tal), as in step 2 of reaction sequence 3.
8. D-Erythrose 4-phosphate + D-Xylulose 5-phosphate <=> D-Fructose 6-phosphate + D-Glyceraldehyde 3-phosphate. Reaction R01067 (y4mO, y4mN, tktA), as in step 1 of reaction sequence 3.
9. D-Fructose 6-phosphate <=> alpha-D-Glucose 6-phosphate. alpha-D-Glucose 6-phosphate <=> D-Fructose 6-phosphate (R13199, EC 5.3.1.9). Catalysed by glucose-6-phosphate isomerase: pgi (BDGL_002986).
10. alpha-D-Glucose 6-phosphate <=> beta-D-Glucose 6-phosphate (R02739, EC 5.3.1.9). Catalysed by glucose-6-phosphate isomerase: pgi.

[Reaction sequence 10 (genes listed for only part of it)]
1. alpha-D-Glucose => alpha-D-Glucose 6-phosphate. Reaction R01786 or R02189 or R09085. No gene is listed for this step.
2. alpha-D-Glucose 6-phosphate <=> D-Fructose 6-phosphate. Reaction R13199 (pgi), as in step 9 of reaction sequence 9.
3. D-Fructose 6-phosphate => D-Fructose 1,6-bisphosphate. Reaction R00756 or R05805. No gene is listed for this step.
4. D-Fructose 1,6-bisphosphate <=> Glycerone phosphate + D-Glyceraldehyde 3-phosphate. Reaction R01068 (fba), as in step 5 of reaction sequence 8.
5. Glycerone phosphate <=> D-Glyceraldehyde 3-phosphate. Reaction R01015 (tpiA), as in step 4 of reaction sequence 8.
6. D-Glyceraldehyde 3-phosphate <=> 3-Phospho-D-glyceroyl phosphate. Reaction R01061 (epD, gap), as in step 3 of reaction sequence 8.
7. 3-Phospho-D-glyceroyl phosphate <=> 3-Phospho-D-glycerate. Reaction R01512 (pgk), as in step 2 of reaction sequence 8.
8. 3-Phospho-D-glycerate <=> 2-Phospho-D-glycerate. 2-Phospho-D-glycerate <=> 3-Phospho-D-glycerate (R01518, EC 5.4.2.12). Catalysed by 2,3-bisphosphoglycerate-independent phosphoglycerate mutase: gpmI (BDGL_003143).
9. 2-Phospho-D-glycerate <=> Phosphoenolpyruvate. 2-Phospho-D-glycerate <=> Phosphoenolpyruvate + H2O (R00658, EC 4.2.1.11). Catalysed by enolase 1/2/3: eno (BDGL_001377).
10. Phosphoenolpyruvate => Pyruvate. Reaction R00200. No gene is listed for this step.

[Reaction sequence 11 (genes listed for only part of it)]
1. beta-D-Glucose 6-phosphate => D-Glucono-1,5-lactone 6-phosphate. Reaction R02736. No gene is listed for this step.
2. D-Glucono-1,5-lactone 6-phosphate => 6-Phospho-D-gluconate. Reaction R02035 (ykgB), as in step 2 of reaction sequence 9.
3. 6-Phospho-D-gluconate => 2-Dehydro-3-deoxy-6-phospho-D-gluconate. 6-Phospho-D-gluconate <=> 2-Dehydro-3-deoxy-6-phospho-D-gluconate + H2O (R02036, EC 4.2.1.12). Catalysed by phosphogluconate dehydratase: edd (BDGL_003397).
4. 2-Dehydro-3-deoxy-6-phospho-D-gluconate <=> D-Glyceraldehyde 3-phosphate + Pyruvate (R05605, EC 4.1.2.14). Catalysed by 2-dehydro-3-deoxyphosphogluconate aldolase / (4S)-4-hydroxy-2-oxoglutarate aldolase: eda (BDGL_003398).

[Reaction sequence 12 (genes listed for only part of it)]
1. Phosphoenolpyruvate => Oxaloacetate. Orthophosphate + Oxaloacetate <=> H2O + Phosphoenolpyruvate + CO2 (R00345, EC 4.1.1.31). Catalysed by phosphoenolpyruvate carboxylase: ppc (BDGL_002922).
2. Oxaloacetate <=> (S)-Malate. Reaction R00343. No gene is listed for this step.
3. (S)-Malate <=> Pyruvate + CO2. (S)-Malate + NADP+ <=> Pyruvate + CO2 + NADPH + H+ (R00216, EC 1.1.1.40). Catalysed by malate dehydrogenase (oxaloacetate-decarboxylating)(NADP+): maeB (BDGL_001831).
4. Pyruvate => Phosphoenolpyruvate. Reaction R00206. No gene is listed for this step.

[Further reactions]
Acetyl-CoA => Malonyl-CoA. ATP + Acetyl-CoA + HCO3- <=> ADP + Orthophosphate + Malonyl-CoA (R00742, EC 6.4.1.2). Catalysed by acetyl-CoA carboxylase, biotin carboxylase subunit: accC (BDGL_001507); acetyl-CoA carboxylase carboxyl transferase subunit alpha: accA (BDGL_003515); acetyl-CoA carboxylase carboxyl transferase subunit beta: accD (BDGL_002329); acetyl-CoA carboxylase biotin carboxyl carrier protein: accB (BDGL_001506); acetyl-CoA/propionyl-CoA/long-chain acyl-CoA carboxylase, biotin carboxylase, biotin carboxyl carrier protein: bccA (BDGL_000602).
3-Hydroxypropionyl-CoA => Propenoyl-CoA. 3-Hydroxypropionyl-CoA <=> Propenoyl-CoA + H2O (R03045, EC 4.2.1.17). Catalysed by 3-hydroxyacyl-CoA dehydrogenase / enoyl-CoA hydratase / 3-hydroxybutyryl-CoA epimerase: fadJ (BDGL_002315); 3-hydroxyacyl-CoA dehydrogenase / enoyl-CoA hydratase / 3-hydroxybutyryl-CoA epimerase / enoyl-CoA isomerase: fadB (BDGL_003212).
Propanoyl-CoA => (S)-Methylmalonyl-CoA. ATP + Propanoyl-CoA + HCO3- <=> ADP + Orthophosphate + (S)-Methylmalonyl-CoA (R01859, EC 6.4.1.3). Catalysed by acetyl-CoA/propionyl-CoA/long-chain acyl-CoA carboxylase, biotin carboxylase, biotin carboxyl carrier protein: bccA.
Crotonoyl-CoA <=> (S)-3-Hydroxybutanoyl-CoA. (S)-3-Hydroxybutanoyl-CoA <=> Crotonoyl-CoA + H2O (R03026, EC 4.2.1.17). Catalysed by 3-hydroxyacyl-CoA dehydrogenase / enoyl-CoA hydratase / 3-hydroxybutyryl-CoA epimerase: fadJ; 3-hydroxyacyl-CoA dehydrogenase / enoyl-CoA hydratase / 3-hydroxybutyryl-CoA epimerase / enoyl-CoA isomerase: fadB.
(S)-3-Hydroxybutanoyl-CoA <=> Acetoacetyl-CoA. (S)-3-Hydroxybutanoyl-CoA + NAD+ <=> Acetoacetyl-CoA + NADH + H+ (R01975, EC 1.1.1.35). Catalysed by 3-hydroxyacyl-CoA dehydrogenase / enoyl-CoA hydratase / 3-hydroxybutyryl-CoA epimerase: fadJ; 3-hydroxyacyl-CoA dehydrogenase / enoyl-CoA hydratase / 3-hydroxybutyryl-CoA epimerase / enoyl-CoA isomerase: fadB.
Acetoacetyl-CoA <=> Acetyl-CoA. 2 Acetyl-CoA <=> CoA + Acetoacetyl-CoA (R00238, EC 2.3.1.9). Catalysed by acetyl-CoA C-acetyltransferase: thlA (BDGL_001094), fadI (BDGL_001535), thlA (BDGL_002304), fadA (BDGL_002313).
Pyruvate => Phosphoenolpyruvate. ATP + Pyruvate + H2O <=> AMP + Phosphoenolpyruvate + Orthophosphate (R00199, EC 2.7.9.2). Catalysed by pyruvate, water dikinase: ppsA (BDGL_001652).
Hydrogen peroxide => Oxygen. 2 Hydrogen peroxide <=> Oxygen + 2 H2O (R00009, EC 1.11.1.6). Catalysed by catalase: srpA (BDGL_000554), katE (BDGL_000766).
Glycine => L-Serine. 5,10-Methylenetetrahydrofolate + Glycine + H2O <=> Tetrahydrofolate + L-Serine (R00945, EC 2.1.2.1). Catalysed by glycine hydroxymethyltransferase: glyA (BDGL_001800).
Glycine => Ammonia. Glycine + Tetrahydrofolate + NAD+ <=> 5,10-Methylenetetrahydrofolate + Ammonia + CO2 + NADH + H+ (R01221, EC 1.4.1.27). Catalysed by dihydrolipoyl dehydrogenase: acoD, lpdG, pdhD; glycine cleavage system H protein: gcvH (BDGL_000921).
(S)-Malate <=> Pyruvate. (S)-Malate + NAD+ <=> Pyruvate + CO2 + NADH + H+ (R00214, EC 1.1.1.38). Catalysed by malate dehydrogenase (oxaloacetate-decarboxylating): sfcA (BDGL_003064).
Acetate => Acetyl-CoA. ATP + Acetate + CoA <=> AMP + Diphosphate + Acetyl-CoA (R00235, EC 6.2.1.1). Catalysed by acetyl-CoA synthetase: acsA2 (BDGL_002776), acsA (BDGL_003030).
10-Formyltetrahydrofolate => 5,10-Methenyltetrahydrofolate. 5,10-Methenyltetrahydrofolate + H2O <=> 10-Formyltetrahydrofolate + H+ (R01655, EC 3.5.4.9). Catalysed by methylenetetrahydrofolate dehydrogenase (NADP+) / methenyltetrahydrofolate cyclohydrolase: folD (BDGL_002117).
5,10-Methenyltetrahydrofolate => 5,10-Methylenetetrahydrofolate. 5,10-Methylenetetrahydrofolate + NADP+ <=> 5,10-Methenyltetrahydrofolate + NADPH (R01220, EC 1.5.1.5). Catalysed by methylenetetrahydrofolate dehydrogenase (NADP+) / methenyltetrahydrofolate cyclohydrolase: folD.
5,10-Methylenetetrahydrofolate => 5-Methyltetrahydrofolate. 5-Methyltetrahydrofolate + NAD+ <=> 5,10-Methylenetetrahydrofolate + NADH + H+ (R07168, EC 1.5.1.54). Catalysed by methylenetetrahydrofolate reductase (NADH): met13 (BDGL_001239), metF (BDGL_001828).
Propanoyl-CoA => Propenoyl-CoA. Electron-transferring flavoprotein + Propanoyl-CoA <=> Reduced electron-transferring flavoprotein + Propenoyl-CoA (R04432, EC 1.3.8.1). Catalysed by butyryl-CoA dehydrogenase: mmgC (BDGL_003032).
3-Oxopropanoate => Acetyl-CoA. 3-Oxopropanoate + CoA + NAD+ <=> Acetyl-CoA + CO2 + NADH + H+ (R00705, EC 1.2.1.18, 1.2.1.27). Catalysed by malonate-semialdehyde dehydrogenase (acetylating) / methylmalonate-semialdehyde dehydrogenase: mmsA1 (BDGL_001264), mmsA (BDGL_003028).
3-Oxopropanoate => Acetyl-CoA. 3-Oxopropanoate + CoA + NADP+ <=> Acetyl-CoA + CO2 + NADPH + H+ (R00706, EC 1.2.1.18). Catalysed by malonate-semialdehyde dehydrogenase (acetylating) / methylmalonate-semialdehyde dehydrogenase: mmsA1, mmsA.
Dihydrolipoylprotein => Lipoylprotein. Dihydrolipoylprotein + NAD+ <=> Lipoylprotein + NADH + H+ (R03815, EC 1.8.1.4). Catalysed by dihydrolipoyl dehydrogenase: acoD, lpdG, pdhD.
D-Ribose 5-phosphate <=> 5-Phospho-alpha-D-ribose 1-diphosphate. ATP + D-Ribose 5-phosphate <=> AMP + 5-Phospho-alpha-D-ribose 1-diphosphate (R01049, EC 2.7.6.1). Catalysed by ribose-phosphate pyrophosphokinase: prs (BDGL_000100), prs (BDGL_001242).
2-Oxoglutarate <=> L-Glutamate. L-Glutamate + NADP+ + H2O <=> 2-Oxoglutarate + Ammonia + NADPH + H+ (R00248, EC 1.4.1.3). Catalysed by glutamate dehydrogenase (NAD(P)+): gdhA (BDGL_002598).
Pyruvate => Acetyl-CoA. Pyruvate + CoA + NAD+ <=> Acetyl-CoA + CO2 + NADH + H+ (R00209, EC 1.2.1.104). Catalysed by pyruvate dehydrogenase E1 component: aceE (BDGL_002794); dihydrolipoyl dehydrogenase: acoD, lpdG, pdhD; pyruvate dehydrogenase E2 component (dihydrolipoyllysine-residue acetyltransferase): acoC (BDGL_001063), aceF (BDGL_002793).
Butanoyl-CoA => Crotonoyl-CoA. Butanoyl-CoA + FAD <=> FADH2 + Crotonoyl-CoA (R01175, EC 1.3.8.1). Catalysed by butyryl-CoA dehydrogenase: mmgC.
(S)-3-Hydroxybutanoyl-CoA <=> Acetoacetyl-CoA. (S)-3-Hydroxybutanoyl-CoA + NADP+ <=> Acetoacetyl-CoA + NADPH + H+ (R01976, EC 1.1.1.157). Catalysed by 3-hydroxybutyryl-CoA dehydrogenase: paaH (BDGL_000690), dcaH (BDGL_000733).
D-Glyceraldehyde 3-phosphate => 3-Phospho-D-glycerate. D-Glyceraldehyde 3-phosphate + NADP+ + H2O <=> 3-Phospho-D-glycerate + NADPH + H+ (R01058, EC 1.2.1.9). Catalysed by glyceraldehyde-3-phosphate dehydrogenase (NADP+): gapN (BDGL_003401).
2-Oxoglutarate => Succinyl-CoA. 2-Oxoglutarate + CoA + NAD+ <=> Succinyl-CoA + CO2 + NADH + H+ (R08549, EC 1.2.1.105). Catalysed by 2-oxoglutarate dehydrogenase E1 component: sucA; dihydrolipoyl dehydrogenase: acoD, lpdG, pdhD; 2-oxoglutarate dehydrogenase E2 component (dihydrolipoamide succinyltransferase): sucB.
alpha-D-Glucose 6-phosphate <=> beta-D-Fructose 6-phosphate (R02740, EC 5.3.1.9). Catalysed by glucose-6-phosphate isomerase: pgi.
L-Serine => Ammonia + Pyruvate. L-Serine <=> Pyruvate + Ammonia (R00220, EC 4.3.1.17, 4.3.1.19). Catalysed by L-serine dehydratase: sdaA (BDGL_000680); threonine dehydratase: ilvA (BDGL_001397), tdcB (BDGL_002245).
D-Gluconic acid => 6-Phospho-D-gluconate. ATP + D-Gluconic acid <=> ADP + 6-Phospho-D-gluconate (R01737, EC 2.7.1.12). Catalysed by gluconokinase: idnK (BDGL_003400).
Formaldehyde => Formate. S-Formylglutathione + H2O <=> Formate + Glutathione (R00527, EC 3.1.2.12). Catalysed by S-formylglutathione hydrolase: esd (BDGL_003552).
Formaldehyde => Formate. S-(Hydroxymethyl)glutathione + NAD+ <=> S-Formylglutathione + NADH + H+ (R06983, EC 1.1.1.284). Catalysed by S-(hydroxymethyl)glutathione dehydrogenase / alcohol dehydrogenase: adhC (BDGL_001145).
D-Glucono-1,5-lactone => D-Gluconic acid. D-Glucono-1,5-lactone + H2O <=> D-Gluconic acid (R01519, EC 3.1.1.17). Catalysed by gluconolactonase: drp35 (BDGL_001218).

The pathway described above: Carbon metabolism - Acinetobacter pittii
KEGG pathway acc01200
Class: Pathway map

[Modules complete in this genome]
Serine biosynthesis, glycerate-3P => serine (M00020)
Cysteine biosynthesis, serine => cysteine (M00021)
Citrate cycle, first carbon oxidation, oxaloacetate => 2-oxoglutarate (M00010)
Citrate cycle, second carbon oxidation, 2-oxoglutarate => oxaloacetate (M00011)
Glyoxylate cycle (M00012)
PRPP biosynthesis, ribose-5P => PRPP (M00005)
Pentose phosphate pathway, non-oxidative phase, fructose-6P => ribose-5P (M00007)
Citrate cycle (TCA cycle, Krebs cycle) (M00009)
Phosphate acetyltransferase-acetate kinase pathway, acetyl-CoA => acetate (M00579)
CAM (Crassulacean acid metabolism), dark (M00168)
Pyruvate oxidation, pyruvate => acetyl-CoA (M00307)
Methylcitrate cycle (M00982)
